bin14_IDBA_re-assembly_contigs.fa_assembly.RAST.mdl (vicru93/Community-scale-metabolic-modelling-in-AD): Pentose phosphate pathway
Organism: an organism or community that the file does not name
11 reactions and 22 genes.
The model file names no subsystems; reactions are grouped by the subsystem or pathway that their identifiers have in BiGG, VMH, KEGG or MetaCyc, so a group may be only a fragment of its pathway.

1. ATP:D-ribose 5-phosphotransferase (rxn00772_c0), EC 2.7.1.15
   ATP + D-Ribose -> ADP + H+ + ribose-5-phosphate  (cytosol)
   Genes: bin14_IDBA_re-assembly_contigs.fa_assembly.RAST.CDS.162_mRNA and bin14_IDBA_re-assembly_contigs.fa_assembly.RAST.CDS.162 and bin14_IDBA_re-assembly_contigs.fa_assembly.RAST.CDS.1748 and bin14_IDBA_re-assembly_contigs.fa_assembly.RAST.CDS.1748_mRNA

2. D-ribose-5-phosphate aldose-ketose-isomerase (rxn00777_c0), EC 5.3.1.6
   ribose-5-phosphate <-> D-Ribulose5-phosphate  (cytosol)
   Genes: bin14_IDBA_re-assembly_contigs.fa_assembly.RAST.CDS.1903_mRNA and bin14_IDBA_re-assembly_contigs.fa_assembly.RAST.CDS.1903

3. ATP:D-ribose-5-phosphate diphosphotransferase (rxn00770_c0), EC 2.7.6.1
   ATP + ribose-5-phosphate <-> AMP + H+ + PRPP  (cytosol)
   Genes: bin14_IDBA_re-assembly_contigs.fa_assembly.RAST.CDS.722 and bin14_IDBA_re-assembly_contigs.fa_assembly.RAST.CDS.722_mRNA

4. Sedoheptulose-7-phosphate:D-glyceraldehyde-3-phosphate glycolaldehyde transferase (rxn01200_c0), EC 2.2.1.1
   Glyceraldehyde3-phosphate + Sedoheptulose7-phosphate <-> ribose-5-phosphate + D-Xylulose5-phosphate  (cytosol)
   Genes: bin14_IDBA_re-assembly_contigs.fa_assembly.RAST.CDS.1746_mRNA and bin14_IDBA_re-assembly_contigs.fa_assembly.RAST.CDS.1746

5. ATP:2-dehydro-3-deoxy-D-gluconate 6-phosphotransferase (rxn01123_c0), EC 2.7.1.45, 2.7.1.178
   ATP + 2-keto-3-deoxygluconate -> ADP + H+ + 2-Keto-3-deoxy-6-phosphogluconate  (cytosol)
   Genes: bin14_IDBA_re-assembly_contigs.fa_assembly.RAST.CDS.1394 and bin14_IDBA_re-assembly_contigs.fa_assembly.RAST.CDS.1396_mRNA and bin14_IDBA_re-assembly_contigs.fa_assembly.RAST.CDS.1394_mRNA and bin14_IDBA_re-assembly_contigs.fa_assembly.RAST.CDS.1396

6. 2-dehydro-3-deoxy-D-gluconate-6-phosphate D-glyceraldehyde-3-phosphate-lyase (rxn03884_c0), EC 4.1.2.14, 4.1.2.-
   2-Keto-3-deoxy-6-phosphogluconate -> Pyruvate + Glyceraldehyde3-phosphate  (cytosol)
   Genes: bin14_IDBA_re-assembly_contigs.fa_assembly.RAST.CDS.1395

7. 2-dehydro-3-deoxy-D-gluconate D-glyceraldehyde-lyase (pyruvate-forming) (rxn15750_c0), EC 4.1.2.51, 4.1.2.-
   2-keto-3-deoxygluconate <-> Pyruvate + D-Glyceraldehyde  (cytosol)
   Genes: bin14_IDBA_re-assembly_contigs.fa_assembly.RAST.CDS.1395

8. 2-deoxy-D-ribose-5-phosphate acetaldehyde-lyase (D-glyceraldehyde-3-phosphate-forming) (rxn00784_c0), EC 4.1.2.4
   deoxyribose-5-phosphate <-> Acetaldehyde + Glyceraldehyde3-phosphate  (cytosol)
   Genes: bin14_IDBA_re-assembly_contigs.fa_assembly.RAST.CDS.315_mRNA and bin14_IDBA_re-assembly_contigs.fa_assembly.RAST.CDS.315

9. 6-Phospho-D-glucono-1,5-lactone lactonohydrolase (rxn01476_c0), EC 3.1.1.31
   H2O + 6-phospho-D-glucono-1-5-lactone -> H+ + 6-Phospho-D-gluconate  (cytosol)
   Genes: bin14_IDBA_re-assembly_contigs.fa_assembly.RAST.CDS.571 or (bin14_IDBA_re-assembly_contigs.fa_assembly.RAST.CDS.398 and bin14_IDBA_re-assembly_contigs.fa_assembly.RAST.CDS.398_mRNA)

10. 6-Phospho-D-gluconate:NADP+ 2-oxidoreductase (decarboxylating) (rxn01115_c0), EC 1.1.1.44, 1.1.1.351
   NADP + 6-Phospho-D-gluconate -> NADPH + CO2 + D-Ribulose5-phosphate  (cytosol)
   Genes: bin14_IDBA_re-assembly_contigs.fa_assembly.RAST.CDS.1595_mRNA and bin14_IDBA_re-assembly_contigs.fa_assembly.RAST.CDS.1595

11. Deoxyribokinase (rxn01987_c0), EC 2.7.1.15
   ADP + H+ + deoxyribose-5-phosphate <-> ATP + Thyminose  (cytosol)
   Genes: bin14_IDBA_re-assembly_contigs.fa_assembly.RAST.CDS.162_mRNA and bin14_IDBA_re-assembly_contigs.fa_assembly.RAST.CDS.162 and bin14_IDBA_re-assembly_contigs.fa_assembly.RAST.CDS.1748 and bin14_IDBA_re-assembly_contigs.fa_assembly.RAST.CDS.1748_mRNA

Genes: bin14_IDBA_re-assembly_contigs.fa_assembly.RAST.CDS.1395, bin14_IDBA_re-assembly_contigs.fa_assembly.RAST.CDS.1903_mRNA, bin14_IDBA_re-assembly_contigs.fa_assembly.RAST.CDS.1903, bin14_IDBA_re-assembly_contigs.fa_assembly.RAST.CDS.162_mRNA, bin14_IDBA_re-assembly_contigs.fa_assembly.RAST.CDS.162, bin14_IDBA_re-assembly_contigs.fa_assembly.RAST.CDS.1748, bin14_IDBA_re-assembly_contigs.fa_assembly.RAST.CDS.1748_mRNA, bin14_IDBA_re-assembly_contigs.fa_assembly.RAST.CDS.1394, bin14_IDBA_re-assembly_contigs.fa_assembly.RAST.CDS.1396_mRNA, bin14_IDBA_re-assembly_contigs.fa_assembly.RAST.CDS.1394_mRNA, bin14_IDBA_re-assembly_contigs.fa_assembly.RAST.CDS.1396, bin14_IDBA_re-assembly_contigs.fa_assembly.RAST.CDS.571, bin14_IDBA_re-assembly_contigs.fa_assembly.RAST.CDS.398, bin14_IDBA_re-assembly_contigs.fa_assembly.RAST.CDS.398_mRNA, bin14_IDBA_re-assembly_contigs.fa_assembly.RAST.CDS.315_mRNA, bin14_IDBA_re-assembly_contigs.fa_assembly.RAST.CDS.315, bin14_IDBA_re-assembly_contigs.fa_assembly.RAST.CDS.722, bin14_IDBA_re-assembly_contigs.fa_assembly.RAST.CDS.722_mRNA, bin14_IDBA_re-assembly_contigs.fa_assembly.RAST.CDS.1595_mRNA, bin14_IDBA_re-assembly_contigs.fa_assembly.RAST.CDS.1595, bin14_IDBA_re-assembly_contigs.fa_assembly.RAST.CDS.1746_mRNA, bin14_IDBA_re-assembly_contigs.fa_assembly.RAST.CDS.1746